Lactobacillus backii strain TMW 1.1992 (Tjmoutinho/Lactobacillus): Pentose phosphate pathway
Organism: Loigolactobacillus backii
14 reactions and 15 genes.
The model file names no subsystems; reactions are grouped by the subsystem or pathway that their identifiers have in BiGG, VMH, KEGG or MetaCyc, so a group may be only a fragment of its pathway.

reaction | equation | compartment | EC | gene rule | PMID
ATP:D-ribose 5-phosphotransferase | ATP + D-Ribose <-> ADP + H+ + ribose-5-phosphate | cytosol | 2.7.1.15 | 375175_._22_._peg_._2046 | -
ATP:D-ribose-5-phosphate diphosphotransferase | ATP + ribose-5-phosphate <-> AMP + H+ + PRPP | cytosol | 2.7.6.1 | 375175_._22_._peg_._1701 or 375175_._22_._peg_._2137 | -
Sedoheptulose-7-phosphate:D-glyceraldehyde-3-phosphate glycolaldehyde transferase | Glyceraldehyde3-phosphate + Sedoheptulose7-phosphate <-> ribose-5-phosphate + D-Xylulose5-phosphate | cytosol | 2.2.1.1 | 375175_._22_._peg_._626 | -
D-Ribose 1,5-phosphomutase | Ribose 1-phosphate <-> ribose-5-phosphate | cytosol | 5.4.2.2, 5.4.2.7 | 375175_._22_._peg_._2158 | -
D-Ribulose-5-phosphate 3-epimerase | D-Ribulose5-phosphate <-> D-Xylulose5-phosphate | cytosol | 5.1.3.1 | 375175_._22_._peg_._1163 or 375175_._22_._peg_._271 | -
D-Xylulose 5-phosphate D-glyceraldehyde-3-phosphate-lyase (adding phosphate; acetyl-phosphate-forming) | Phosphate + D-Xylulose5-phosphate -> H2O + Glyceraldehyde3-phosphate + Acetylphosphate | cytosol | 4.1.2.22, 4.1.2.9 | 375175_._22_._peg_._1747 | -
sedoheptulose-7-phosphate:D-glyceraldehyde-3-phosphate glyceronetransferase | Glyceraldehyde3-phosphate + Sedoheptulose7-phosphate <-> D-fructose-6-phosphate + D-Erythrose4-phosphate | cytosol | 2.2.1.2 | 375175_._22_._peg_._133 | -
2-deoxy-D-ribose-5-phosphate acetaldehyde-lyase (D-glyceraldehyde-3-phosphate-forming) | deoxyribose-5-phosphate <-> Acetaldehyde + Glyceraldehyde3-phosphate | cytosol | 4.1.2.4 | 375175_._22_._peg_._1923 | -
ATP:2-dehydro-3-deoxy-D-gluconate 6-phosphotransferase | ATP + 2-keto-3-deoxygluconate <-> ADP + H+ + 2-Keto-3-deoxy-6-phosphogluconate | cytosol | 2.7.1.178, 2.7.1.45 | 375175_._22_._peg_._2084 | -
ATP:(R)-glycerate 2-phosphotransferase | ATP + Glycerate <-> ADP + H+ + 2-Phospho-D-glycerate | cytosol | 2.7.1.-, 2.7.1.165, 2.7.1.31 | 375175_._22_._peg_._227 | -
Deoxyribokinase | ADP + H+ + deoxyribose-5-phosphate <-> ATP + Thyminose | cytosol | 2.7.1.15 | 375175_._22_._peg_._2046 | -
beta-D-Glucose-6-phosphate:NADP+ 1-oxoreductase | NADP + beta-D-Glucose 6-phosphate <-> NADPH + H+ + 6-phospho-D-glucono-1-5-lactone | cytosol | 1.1.1.49 | 375175_._22_._peg_._1376 | -
6-Phospho-D-glucono-1,5-lactone lactonohydrolase | H2O + 6-phospho-D-glucono-1-5-lactone -> H+ + 6-Phospho-D-gluconate | cytosol | 3.1.1.31 | 375175_._22_._peg_._376 | -
6-Phospho-D-gluconate:NADP+ 2-oxidoreductase (decarboxylating) | NADP + 6-Phospho-D-gluconate -> NADPH + CO2 + D-Ribulose5-phosphate | cytosol | 1.1.1.351, 1.1.1.44 | 375175_._22_._peg_._1237 | -